Listeria_monocytogenes_Finland_1988 (opencobra/cobratoolbox): Bile acid metabolism
Organism: Listeria monocytogenes
4 reactions and 1 gene.

- glycochenodeoxycholate + H2O => H+ + chenodeoxycholate + Glycine in the extracellular space. Glycochenodeoxycholate hydrolysis by bile salt hydrolase (EC 3.5.1.24), encoded by 393127.4.peg.373.
- glycocholate + H2O => H+ + Cholate + Glycine in the extracellular space. Glycocholate hydrolysis by bile salt hydrolase (EC 3.5.1.24), encoded by 393127.4.peg.373.
- H2O + taurochenodeoxycholate => H+ + chenodeoxycholate + Taurine in the extracellular space. Taurochenodeoxycholate hydrolysis by bile salt hydrolase (EC 3.5.1.24, EC 3.5.1.74), encoded by 393127.4.peg.373.
- H2O + taurocholate => H+ + Cholate + Taurine in the extracellular space. Taurocholate hydrolysis by bile salt hydrolase (EC 3.5.1.24), encoded by 393127.4.peg.373.